NparisiiERTm3 (maureencarey/paradigm): Alanine and Aspartate Metabolism
Organism: an organism or community that the file does not name
3 reactions.
The model file names no subsystems; reactions are grouped by the subsystem or pathway that their identifiers have in BiGG, VMH, KEGG or MetaCyc, so a group may be only a fragment of its pathway.

reaction | equation | compartment | EC | gene rule | PMID
E L-alanine-alpha-keto acid aminotransferase | L-Alanine + Oxaloacetate -> L-Aspartate + Pyruvate | cytosol | 2.6.1.12 | - | -
Asparagine synthetase | L-Aspartate + ATP + Ammonium -> AMP + L-Asparagine + H+ + Diphosphate | cytosol | 6.3.1.1, 6.3.5.4 | - | -
L-alanine transaminase | 2-Oxoglutarate + L-Alanine -> L-Glutamate + Pyruvate | cytosol | 2.6.1.2 | - | -